Pathway: Microbial metabolism in diverse environments - Austwickia sp. Fred_18-Q3-R57-64_BATAC.85v2 (part 1 of 2)
KEGG pathway aus01120
Organism: Austwickia sp. Fred_18-Q3-R57-64_BATAC.85v2 (Prokaryotes > Bacteria > Actinomycetota > Austwickia)
Derived from the reference map by orthology, which does not show that the pathway is active here.
Class: Pathway map

## Pentose phosphate pathway (Pentose phosphate cycle) (module M00004, complete in this genome)
Step 1: beta-D-Glucose 6-phosphate <=> D-Glucono-1,5-lactone 6-phosphate. beta-D-Glucose 6-phosphate + NADP+ <=> D-Glucono-1,5-lactone 6-phosphate + NADPH + H+ (R02736, EC 1.1.1.363, 1.1.1.49). Catalysed by glucose-6-phosphate 1-dehydrogenase: IPK37_17960. Alternatively: beta-D-Glucose 6-phosphate + NAD+ <=> D-Glucono-1,5-lactone 6-phosphate + NADH + H+ (R10907, EC 1.1.1.363). Catalysed by glucose-6-phosphate 1-dehydrogenase: IPK37_17960.
Step 2: D-Glucono-1,5-lactone 6-phosphate <=> 6-Phospho-D-gluconate. D-Glucono-1,5-lactone 6-phosphate + H2O <=> 6-Phospho-D-gluconate (R02035, EC 3.1.1.31). Catalysed by 6-phosphogluconolactonase: pgl (IPK37_16350).
Step 3: 6-Phospho-D-gluconate <=> D-Ribulose 5-phosphate. 6-Phospho-D-gluconate + NADP+ <=> D-Ribulose 5-phosphate + CO2 + NADPH + H+ (R01528, EC 1.1.1.44). Catalysed by 6-phosphogluconate dehydrogenase: gnd (IPK37_07140). Alternatively: 6-Phospho-D-gluconate + NAD+ <=> D-Ribulose 5-phosphate + CO2 + NADH + H+ (R10221, EC 1.1.1.343). Catalysed by 6-phosphogluconate dehydrogenase: gnd.
Step 4: D-Ribulose 5-phosphate <=> D-Xylulose 5-phosphate (R01529, EC 5.1.3.1). Catalysed by ribulose-phosphate 3-epimerase: rpe (IPK37_19320).
Step 5: From the product of step 3: D-Ribulose 5-phosphate <=> D-Ribose 5-phosphate. D-Ribose 5-phosphate <=> D-Ribulose 5-phosphate (R01056, EC 5.3.1.6). Catalysed by ribose 5-phosphate isomerase B: rpiB (IPK37_09545).
Step 6: D-Ribose 5-phosphate + D-Xylulose 5-phosphate <=> Sedoheptulose 7-phosphate + D-Glyceraldehyde 3-phosphate. Sedoheptulose 7-phosphate + D-Glyceraldehyde 3-phosphate <=> D-Ribose 5-phosphate + D-Xylulose 5-phosphate (R01641, EC 2.2.1.1). Catalysed by transketolase: IPK37_07870, IPK37_17950.
Step 7: Sedoheptulose 7-phosphate + D-Glyceraldehyde 3-phosphate <=> D-Erythrose 4-phosphate + D-Fructose 6-phosphate (R08575, EC 2.2.1.2). Catalysed by transaldolase: IPK37_09415, tal (IPK37_17955).
Step 8: D-Erythrose 4-phosphate + D-Xylulose 5-phosphate <=> D-Fructose 6-phosphate + D-Glyceraldehyde 3-phosphate. D-Fructose 6-phosphate + D-Glyceraldehyde 3-phosphate <=> D-Erythrose 4-phosphate + D-Xylulose 5-phosphate (R01067, EC 2.2.1.1). Catalysed by transketolase: IPK37_07870, IPK37_17950.
Step 9: D-Fructose 6-phosphate <=> alpha-D-Glucose 6-phosphate. alpha-D-Glucose 6-phosphate <=> D-Fructose 6-phosphate (R13199, EC 5.3.1.9). Catalysed by glucose-6-phosphate isomerase: pgi (IPK37_19435).
Step 10: alpha-D-Glucose 6-phosphate <=> beta-D-Glucose 6-phosphate (R02739, EC 5.1.3.15, 5.3.1.9). Catalysed by glucose-6-phosphate 1-epimerase: IPK37_07680; glucose-6-phosphate isomerase: pgi.

## Assimilatory sulfate reduction, sulfate => H2S (module M00176, complete in this genome)
Step 1: Sulfate <=> Adenylyl sulfate. ATP + Sulfate <=> Diphosphate + Adenylyl sulfate (R00529, EC 2.7.7.4). Catalysed by sulfate adenylyltransferase subunit 1: IPK37_04915; sulfate adenylyltransferase subunit 2: IPK37_04920.
Step 2: Adenylyl sulfate <=> 3'-Phosphoadenylyl sulfate. ATP + Adenylyl sulfate <=> ADP + 3'-Phosphoadenylyl sulfate (R00509, EC 2.7.1.25). Catalysed by adenylylsulfate kinase: cysC (IPK37_04925).
Step 3: 3'-Phosphoadenylyl sulfate <=> Sulfite. Thioredoxin + 3'-Phosphoadenylyl sulfate <=> Thioredoxin disulfide + Sulfite + Adenosine 3',5'-bisphosphate (R02021, EC 1.8.4.8). Catalysed by phosphoadenosine phosphosulfate reductase: IPK37_04930.
Step 4: Sulfite <=> Hydrogen sulfide. Hydrogen sulfide + 6 Oxidized ferredoxin + 3 H2O <=> Sulfite + 6 Reduced ferredoxin + 6 H+ (R00859, EC 1.8.7.1). Catalysed by sulfite reductase (ferredoxin): IPK37_04950.

## Dissimilatory nitrate reduction, nitrate => ammonia (module M00530, complete in this genome)
Step 1: Nitrate <=> Nitrite. Nitrite + Acceptor + H2O <=> Nitrate + Reduced acceptor (R00798, EC 1.7.99.-). Catalysed by nitrate reductase / nitrite oxidoreductase, alpha subunit: IPK37_08290; nitrate reductase / nitrite oxidoreductase, beta subunit: narH (IPK37_08285); nitrate reductase gamma subunit: narI (IPK37_08275). Alternatively: Nitrate + Hydroquinone <=> Nitrite + Quinone + H2O (R09497, EC 1.7.5.1). Catalysed by nitrate reductase / nitrite oxidoreductase, alpha subunit: IPK37_08290; nitrate reductase / nitrite oxidoreductase, beta subunit: narH; nitrate reductase gamma subunit: narI.
Step 2: Nitrite <=> Ammonia. Ammonia + 2 H2O + 6 Ferricytochrome c <=> Nitrite + 6 Ferrocytochrome c + 6 H+ (R05712, EC 1.7.2.2). Catalysed by nitrite reductase (cytochrome c-552): IPK37_09830; cytochrome c nitrite reductase small subunit: nrfH (IPK37_09835).

## CAM (Crassulacean acid metabolism), dark (module M00168, complete in this genome)
Step 1: Phosphoenolpyruvate + CO2 <=> Oxaloacetate. Orthophosphate + Oxaloacetate <=> H2O + Phosphoenolpyruvate + CO2 (R00345, EC 4.1.1.31). Catalysed by phosphoenolpyruvate carboxylase: IPK37_14045.
Step 2: Oxaloacetate <=> (S)-Malate. (S)-Malate + NAD+ <=> Oxaloacetate + NADH + H+ (R00342, EC 1.1.1.37). Catalysed by malate dehydrogenase: IPK37_02370.

## Reductive citrate cycle (Arnon-Buchanan cycle) (module M00173, partly present)
Step 1: Acetyl-CoA <=> Pyruvate. 2 Reduced ferredoxin + Acetyl-CoA + CO2 + 2 H+ <=> 2 Oxidized ferredoxin + Pyruvate + CoA (R01196, EC 1.2.7.1, 1.2.7.11). Catalysed by 2-oxoglutarate/2-oxoacid ferredoxin oxidoreductase subunit alpha: IPK37_13015, IPK37_15825; 2-oxoglutarate/2-oxoacid ferredoxin oxidoreductase subunit beta: IPK37_13010, IPK37_15820; pyruvate-ferredoxin/flavodoxin oxidoreductase: nifJ (IPK37_15625), nifJ (IPK37_16905). Alternatively: Pyruvate + CoA + Oxidized flavodoxin <=> Acetyl-CoA + CO2 + Reduced flavodoxin (R10866, EC 1.2.8.1). Catalysed by pyruvate-ferredoxin/flavodoxin oxidoreductase: nifJ.
Step 2: Pyruvate <=> Phosphoenolpyruvate. ATP + Pyruvate + H2O <=> AMP + Phosphoenolpyruvate + Orthophosphate (R00199, EC 2.7.9.2). Catalysed by pyruvate, water dikinase: IPK37_11715. Alternatively: ATP + Pyruvate + Orthophosphate <=> AMP + Phosphoenolpyruvate + Diphosphate (R00206, EC 2.7.9.1). Catalysed by pyruvate, orthophosphate dikinase: IPK37_08960.
Step 3: Phosphoenolpyruvate <=> Oxaloacetate. Reaction R00345 (IPK37_14045), as in step 1 of module M00168.
Step 4: Oxaloacetate <=> (S)-Malate. Reaction R00342 (IPK37_02370), as in step 2 of module M00168.
Step 5: (S)-Malate <=> Fumarate. (S)-Malate <=> Fumarate + H2O (R01082, EC 4.2.1.2). Catalysed by fumarate hydratase, class I: IPK37_13485.
Step 6: Fumarate <=> Succinate. Quinone + Succinate <=> Hydroquinone + Fumarate (R02164, EC 1.3.5.1). Catalysed by succinate dehydrogenase flavoprotein subunit: IPK37_12515; succinate dehydrogenase iron-sulfur subunit: IPK37_12520; succinate dehydrogenase cytochrome b subunit: IPK37_12510.
Step 7: Succinate <=> Succinyl-CoA. ATP + Succinate + CoA <=> ADP + Orthophosphate + Succinyl-CoA (R00405, EC 6.2.1.5). Catalysed by succinyl-CoA synthetase alpha subunit: sucD (IPK37_02520); succinyl-CoA synthetase beta subunit: sucC (IPK37_02525).
Step 8: Succinyl-CoA <=> 2-Oxoglutarate. 2 Reduced ferredoxin + Succinyl-CoA + CO2 + 2 H+ <=> 2 Oxidized ferredoxin + 2-Oxoglutarate + CoA (R01197, EC 1.2.7.11, 1.2.7.3). Catalysed by 2-oxoglutarate/2-oxoacid ferredoxin oxidoreductase subunit alpha: IPK37_13015, IPK37_15825; 2-oxoglutarate/2-oxoacid ferredoxin oxidoreductase subunit beta: IPK37_13010, IPK37_15820; 2-oxoglutarate ferredoxin oxidoreductase subunit delta: IPK37_15830; 2-oxoglutarate ferredoxin oxidoreductase subunit gamma: IPK37_15815.
Step 9: 2-Oxoglutarate <=> Isocitrate. Isocitrate + NADP+ <=> 2-Oxoglutarate + CO2 + NADPH + H+ (R00267, EC 1.1.1.42). Catalysed by isocitrate dehydrogenase: IPK37_02330.
Step 10: Isocitrate <=> cis-Aconitate. Isocitrate <=> cis-Aconitate + H2O (R01900, EC 4.2.1.3). Catalysed by aconitate hydratase: IPK37_18730.
Step 11: cis-Aconitate <=> Citrate. Citrate <=> cis-Aconitate + H2O (R01325, EC 4.2.1.3). Catalysed by aconitate hydratase: IPK37_18730.
Step 12: Citrate <=> (3S)-Citryl-CoA. Reaction R01322. No gene is listed for this step.
Step 13: (3S)-Citryl-CoA <=> Oxaloacetate + Acetyl-CoA. Reaction R00354. No gene is listed for this step.

## Catechol meta-cleavage, catechol => acetyl-CoA / 4-methylcatechol => propanoyl-CoA (module M00569, partly present)
Step 1: Catechol <=> 2-Hydroxymuconate semialdehyde. Catechol + Oxygen <=> 2-Hydroxymuconate semialdehyde (R00816, EC 1.13.11.2). Catalysed by catechol 2,3-dioxygenase: IPK37_11635.
Step 2: 2-Hydroxymuconate semialdehyde <=> 2-Hydroxymuconate. 2-Hydroxymuconate semialdehyde + NAD+ + H2O <=> 2-Hydroxymuconate + NADH + H+ (R02762, EC 1.2.1.85). Catalysed by aminomuconate-semialdehyde/2-hydroxymuconate-6-semialdehyde dehydrogenase: IPK37_11700.
Step 3: 2-Hydroxymuconate <=> gamma-Oxalocrotonate (R03966, EC 5.3.2.6). Catalysed by 4-oxalocrotonate tautomerase: IPK37_11695.
Step 4: gamma-Oxalocrotonate <=> 2-Hydroxy-2,4-pentadienoate. gamma-Oxalocrotonate <=> 2-Hydroxy-2,4-pentadienoate + CO2 (R02602, EC 4.1.1.77). Catalysed by 2-oxo-3-hexenedioate decarboxylase: IPK37_11690.
* Alternative to steps 2-4: 2-Hydroxymuconate semialdehyde <=> 2-Hydroxy-2,4-pentadienoate. 2-Hydroxy-2,4-pentadienoate + Formate <=> 2-Hydroxymuconate semialdehyde + H2O (R02604, EC 3.7.1.9). Catalysed by 2-hydroxymuconate-semialdehyde hydrolase: IPK37_03225.
Step 5: 2-Hydroxy-2,4-pentadienoate <=> 4-Hydroxy-2-oxopentanoate. Reaction R02601. No gene is listed for this step.
Step 6: 4-Hydroxy-2-oxopentanoate <=> Pyruvate + Acetaldehyde. Acetaldehyde + Pyruvate <=> 4-Hydroxy-2-oxopentanoate (R00750, EC 4.1.3.39). Catalysed by 4-hydroxy 2-oxovalerate aldolase: dmpG (IPK37_11685).
Step 7: Acetaldehyde <=> Acetyl-CoA. Acetaldehyde + CoA + NAD+ <=> Acetyl-CoA + NADH + H+ (R00228, EC 1.2.1.10). Catalysed by acetaldehyde dehydrogenase: IPK37_11680.
Step 8: New starting compound: 4-Methylcatechol <=> 2-Hydroxy-5-methyl-cis,cis-muconic semialdehyde. 4-Methylcatechol + Oxygen <=> 2-Hydroxy-5-methyl-cis,cis-muconic semialdehyde (R05295, EC 1.13.11.2). Catalysed by catechol 2,3-dioxygenase: IPK37_11635.
Step 9: 2-Hydroxy-5-methyl-cis,cis-muconic semialdehyde <=> 2-Hydroxy-5-methyl-cis,cis-muconate. 2-Hydroxy-5-methyl-cis,cis-muconic semialdehyde + NAD+ + H2O <=> 2-Hydroxy-5-methyl-cis,cis-muconate + NADH + H+ (R05353, EC 1.2.1.85). Catalysed by aminomuconate-semialdehyde/2-hydroxymuconate-6-semialdehyde dehydrogenase: IPK37_11700.
Step 10: 2-Hydroxy-5-methyl-cis,cis-muconate <=> 2-Oxo-5-methyl-cis-muconate (R05389, EC 5.3.2.6). Catalysed by 4-oxalocrotonate tautomerase: IPK37_11695.
Step 11: 2-Oxo-5-methyl-cis-muconate <=> 2-Hydroxy-cis-hex-2,4-dienoate. 2-Oxo-5-methyl-cis-muconate <=> 2-Hydroxy-cis-hex-2,4-dienoate + CO2 (R05374, EC 4.1.1.77). Catalysed by 2-oxo-3-hexenedioate decarboxylase: IPK37_11690.
* Alternative to steps 9-11: 2-Hydroxy-5-methyl-cis,cis-muconic semialdehyde <=> 2-Hydroxy-cis-hex-2,4-dienoate. 2-Hydroxy-5-methyl-cis,cis-muconic semialdehyde + H2O <=> Formate + 2-Hydroxy-cis-hex-2,4-dienoate (R05865, EC 3.7.1.9). Catalysed by 2-hydroxymuconate-semialdehyde hydrolase: IPK37_03225.
Step 12: 2-Hydroxy-cis-hex-2,4-dienoate <=> 4-Hydroxy-2-oxohexanoic acid. Reaction R05864. No gene is listed for this step.
Step 13: 4-Hydroxy-2-oxohexanoic acid <=> Pyruvate + Propanal. Reaction R05298. No gene is listed for this step.
Step 14: Propanal <=> Propanoyl-CoA. Reaction R09097. No gene is listed for this step.

## Ethylmalonyl pathway (module M00373, partly present)
Step 1: Acetyl-CoA <=> Acetoacetyl-CoA. 2 Acetyl-CoA <=> CoA + Acetoacetyl-CoA (R00238, EC 2.3.1.16, 2.3.1.9). Catalysed by acetyl-CoA C-acetyltransferase: IPK37_01615, IPK37_05150, IPK37_08455, IPK37_09670; acetyl-CoA acyltransferase: IPK37_08070, IPK37_18635.
Step 2: Acetoacetyl-CoA <=> (R)-3-Hydroxybutanoyl-CoA. (R)-3-Hydroxybutanoyl-CoA + NADP+ <=> Acetoacetyl-CoA + NADPH + H+ (R01977, EC 1.1.1.36). Catalysed by acetoacetyl-CoA reductase: IPK37_13805.
Step 3: (R)-3-Hydroxybutanoyl-CoA <=> Crotonoyl-CoA. Reaction R03027. No gene is listed for this step.
Step 4: Crotonoyl-CoA <=> (2S)-Ethylmalonyl-CoA. (2S)-Ethylmalonyl-CoA + NADP+ <=> Crotonoyl-CoA + CO2 + NADPH + H+ (R09291, EC 1.3.1.85). Catalysed by crotonyl-CoA carboxylase/reductase: ccrA (IPK37_16815).
Step 5: (2S)-Ethylmalonyl-CoA <=> (2R)-Ethylmalonyl-CoA (R09979, EC 5.1.99.1). Catalysed by methylmalonyl-CoA/ethylmalonyl-CoA epimerase: mce (IPK37_01620).
Step 6: (2R)-Ethylmalonyl-CoA <=> (2S)-Methylsuccinyl-CoA (R09292, EC 5.4.99.63). Catalysed by ethylmalonyl-CoA mutase: IPK37_01675.
Step 7: (2S)-Methylsuccinyl-CoA <=> 2-Methylfumaryl-CoA. Reaction R09293. No gene is listed for this step.
Step 8: 2-Methylfumaryl-CoA <=> L-erythro-3-Methylmalyl-CoA. L-erythro-3-Methylmalyl-CoA <=> 2-Methylfumaryl-CoA + H2O (R05076, EC 4.2.1.148). Catalysed by 2-methylfumaryl-CoA hydratase: IPK37_14060.
Step 9: L-erythro-3-Methylmalyl-CoA <=> Propanoyl-CoA + Glyoxylate. Propanoyl-CoA + Glyoxylate <=> L-erythro-3-Methylmalyl-CoA (R00934, EC 4.1.3.24). Catalysed by malyl-CoA/(S)-citramalyl-CoA lyase: IPK37_13860.
Step 10: Glyoxylate <=> L-Malyl-CoA. L-Malyl-CoA <=> Acetyl-CoA + Glyoxylate (R00473, EC 4.1.3.24). Catalysed by malyl-CoA/(S)-citramalyl-CoA lyase: IPK37_13860.
Step 11: L-Malyl-CoA <=> (S)-Malate. Reaction R10612. No gene is listed for this step.
Step 12: From the product of step 9: Propanoyl-CoA <=> (S)-Methylmalonyl-CoA. ATP + Propanoyl-CoA + HCO3- <=> ADP + Orthophosphate + (S)-Methylmalonyl-CoA (R01859, EC 6.4.1.3). Catalysed by acetyl-CoA/propionyl-CoA/long-chain acyl-CoA carboxylase, biotin carboxylase, biotin carboxyl carrier protein: IPK37_02175; propionyl-CoA/long-chain acyl-CoA carboxylase carboxyl transferase subunit: IPK37_02115.
Step 13: (S)-Methylmalonyl-CoA <=> (R)-Methylmalonyl-CoA. (R)-Methylmalonyl-CoA <=> (S)-Methylmalonyl-CoA (R02765, EC 5.1.99.1). Catalysed by methylmalonyl-CoA/ethylmalonyl-CoA epimerase: mce.
Step 14: (R)-Methylmalonyl-CoA <=> Succinyl-CoA (R00833, EC 5.4.99.2). Catalysed by methylmalonyl-CoA mutase, N-terminal domain: IPK37_02290.

## Reductive pentose phosphate cycle (Calvin cycle) (module M00165, partly present)
Step 1: CO2 + D-Ribulose 1,5-bisphosphate <=> 3-Phospho-D-glycerate. Reaction R00024. No gene is listed for this step.
Step 2: 3-Phospho-D-glycerate <=> 3-Phospho-D-glyceroyl phosphate. ATP + 3-Phospho-D-glycerate <=> ADP + 3-Phospho-D-glyceroyl phosphate (R01512, EC 2.7.2.3). Catalysed by phosphoglycerate kinase: IPK37_17985.
Step 3: 3-Phospho-D-glyceroyl phosphate <=> D-Glyceraldehyde 3-phosphate. D-Glyceraldehyde 3-phosphate + Orthophosphate + NAD+ <=> 3-Phospho-D-glyceroyl phosphate + NADH + H+ (R01061, EC 1.2.1.12). Catalysed by glyceraldehyde 3-phosphate dehydrogenase (phosphorylating): gap (IPK37_17990).
Step 4: D-Glyceraldehyde 3-phosphate <=> Glycerone phosphate (R01015, EC 5.3.1.1). Catalysed by triosephosphate isomerase (TIM): IPK37_17980.
Step 5: D-Glyceraldehyde 3-phosphate + Glycerone phosphate <=> D-Fructose 1,6-bisphosphate. D-Fructose 1,6-bisphosphate <=> Glycerone phosphate + D-Glyceraldehyde 3-phosphate (R01068, EC 4.1.2.13). Catalysed by fructose-bisphosphate aldolase, class II: IPK37_05475, fbaA (IPK37_10520).
Step 6: D-Fructose 1,6-bisphosphate <=> D-Fructose 6-phosphate. Reaction R00762. No gene is listed for this step.
Step 7: D-Fructose 6-phosphate + D-Glyceraldehyde 3-phosphate <=> D-Erythrose 4-phosphate + D-Xylulose 5-phosphate. Reaction R01067 (IPK37_07870, IPK37_17950), as in step 8 of module M00004.
Step 8: D-Erythrose 4-phosphate + Glycerone phosphate <=> Sedoheptulose 1,7-bisphosphate. Sedoheptulose 1,7-bisphosphate <=> Glycerone phosphate + D-Erythrose 4-phosphate (R01829, EC 4.1.2.13). Catalysed by fructose-bisphosphate aldolase, class II: IPK37_05475, fbaA.
Step 9: From the product of step 7: D-Erythrose 4-phosphate + D-Fructose 6-phosphate <=> Sedoheptulose 7-phosphate + D-Glyceraldehyde 3-phosphate. Reaction R08575 (IPK37_09415, tal), as in step 7 of module M00004.
Step 10: From the product of step 8: Sedoheptulose 1,7-bisphosphate <=> Sedoheptulose 7-phosphate. Reaction R01845. No gene is listed for this step.
Step 11: Sedoheptulose 7-phosphate + D-Glyceraldehyde 3-phosphate <=> D-Ribose 5-phosphate + D-Xylulose 5-phosphate. Reaction R01641 (IPK37_07870, IPK37_17950), as in step 6 of module M00004.
Step 12: D-Ribose 5-phosphate <=> D-Ribulose 5-phosphate. Reaction R01056 (rpiB), as in step 5 of module M00004.
Step 13: From the product of step 11: D-Xylulose 5-phosphate <=> D-Ribulose 5-phosphate. Reaction R01529 (rpe), as in step 4 of module M00004.
Step 14: D-Ribulose 5-phosphate <=> D-Ribulose 1,5-bisphosphate. Reaction R01523. No gene is listed for this step.

## Phenylacetate degradation, phenylaxetate => acetyl-CoA/succinyl-CoA (module M00878, partly present)
Step 1: Phenylacetic acid <=> Phenylacetyl-CoA. Reaction R02539. No gene is listed for this step.
Step 2: Phenylacetyl-CoA <=> 2-(1,2-Epoxy-1,2-dihydrophenyl)acetyl-CoA. Phenylacetyl-CoA + Oxygen + NADPH + H+ <=> 2-(1,2-Epoxy-1,2-dihydrophenyl)acetyl-CoA + H2O + NADP+ (R09838, EC 1.14.13.149). Catalysed by ring-1,2-phenylacetyl-CoA epoxidase subunit PaaA: paaA (IPK37_09725); ring-1,2-phenylacetyl-CoA epoxidase subunit PaaB: paaB (IPK37_09720); ring-1,2-phenylacetyl-CoA epoxidase subunit PaaC: paaC (IPK37_09715); ring-1,2-phenylacetyl-CoA epoxidase subunit PaaD: paaJ (IPK37_09710); ring-1,2-phenylacetyl-CoA epoxidase subunit PaaE: paaK (IPK37_09705).
Step 3: 2-(1,2-Epoxy-1,2-dihydrophenyl)acetyl-CoA <=> 2-Oxepin-2(3H)-ylideneacetyl-CoA (R09837, EC 5.3.3.18). Catalysed by 2-(1,2-epoxy-1,2-dihydrophenyl)acetyl-CoA isomerase: IPK37_13780.
Step 4: 2-Oxepin-2(3H)-ylideneacetyl-CoA <=> 3-Oxo-5,6-dehydrosuberyl-CoA semialdehyde. 2-Oxepin-2(3H)-ylideneacetyl-CoA + H2O <=> 3-Oxo-5,6-dehydrosuberyl-CoA semialdehyde (R09836, EC 3.3.2.12). Catalysed by oxepin-CoA hydrolase / 3-oxo-5,6-dehydrosuberyl-CoA semialdehyde dehydrogenase: paaZ (IPK37_09730).
Step 5: 3-Oxo-5,6-dehydrosuberyl-CoA semialdehyde <=> 3-Oxo-5,6-dehydrosuberyl-CoA. 3-Oxo-5,6-dehydrosuberyl-CoA semialdehyde + NADP+ + H2O <=> 3-Oxo-5,6-dehydrosuberyl-CoA + NADPH + H+ (R09820, EC 1.2.1.91). Catalysed by oxepin-CoA hydrolase / 3-oxo-5,6-dehydrosuberyl-CoA semialdehyde dehydrogenase: paaZ.
Step 6: 3-Oxo-5,6-dehydrosuberyl-CoA <=> 5-Carboxy-2-pentenoyl-CoA. 3-Oxo-5,6-dehydrosuberyl-CoA + CoA <=> 5-Carboxy-2-pentenoyl-CoA + Acetyl-CoA (R09839, EC 2.3.1.223). Catalysed by 2-(1,2-epoxy-1,2-dihydrophenyl)acetyl-CoA isomerase: IPK37_13780.
Step 7: 5-Carboxy-2-pentenoyl-CoA <=> (3S)-3-Hydroxyadipyl-CoA. 5-Carboxy-2-pentenoyl-CoA + H2O <=> (3S)-3-Hydroxyadipyl-CoA (R06942, EC 4.2.1.17). Catalysed by enoyl-CoA hydratase: IPK37_01475, IPK37_14180.
Step 8: (3S)-3-Hydroxyadipyl-CoA <=> 3-Oxoadipyl-CoA. (3S)-3-Hydroxyadipyl-CoA + NAD+ <=> 3-Oxoadipyl-CoA + NADH + H+ (R06941, EC 1.1.1.157). Catalysed by 3-hydroxybutyryl-CoA dehydrogenase: IPK37_01630, IPK37_06340, IPK37_09735, IPK37_11560.
Step 9: 3-Oxoadipyl-CoA <=> Succinyl-CoA. Succinyl-CoA + Acetyl-CoA <=> CoA + 3-Oxoadipyl-CoA (R00829, EC 2.3.1.16). Catalysed by acetyl-CoA acyltransferase: IPK37_08070, IPK37_18635.

## Formaldehyde assimilation, serine pathway (module M00346, partly present)
Step 1: Glycine <=> L-Serine. 5,10-Methylenetetrahydrofolate + Glycine + H2O <=> Tetrahydrofolate + L-Serine (R00945, EC 2.1.2.1). Catalysed by glycine hydroxymethyltransferase: IPK37_11005.
Step 2: L-Serine <=> Hydroxypyruvate. Reaction R00588. No gene is listed for this step.
Step 3: Hydroxypyruvate <=> D-Glycerate. D-Glycerate + NAD+ <=> Hydroxypyruvate + NADH + H+ (R01388, EC 1.1.1.26). Catalysed by glyoxylate reductase: IPK37_10320.
Step 4: D-Glycerate <=> 2-Phospho-D-glycerate. D-Glycerate + ATP <=> 2-Phospho-D-glycerate + ADP (R08572, EC 2.7.1.165). Catalysed by glycerate 2-kinase: IPK37_02795, IPK37_19155.
Step 5: 2-Phospho-D-glycerate <=> Phosphoenolpyruvate. 2-Phospho-D-glycerate <=> Phosphoenolpyruvate + H2O (R00658, EC 4.2.1.11). Catalysed by enolase 1/2/3: eno (IPK37_12705).
Step 6: Phosphoenolpyruvate <=> Oxaloacetate. Reaction R00345 (IPK37_14045), as in step 1 of module M00168.
Step 7: Oxaloacetate <=> (S)-Malate. Reaction R00342 (IPK37_02370), as in step 2 of module M00168.
Step 8: (S)-Malate <=> L-Malyl-CoA. Reaction R01256. No gene is listed for this step.
Step 9: L-Malyl-CoA <=> Glyoxylate. Reaction R00473 (IPK37_13860), as in step 10 of module M00373.
Step 10: Glyoxylate <=> Glycine. Reaction R00588. No gene is listed for this step.

## F420 biosynthesis, archaea (module M00378, partly present)
Step 1: 5-Amino-6-(1-D-ribitylamino)uracil <=> 5-Amino-5-(4-hydroxybenzyl)-6-(D-ribitylimino)-5,6-dihydrouracil. Reaction R12161. No gene is listed for this step.
Step 2: 5-Amino-5-(4-hydroxybenzyl)-6-(D-ribitylimino)-5,6-dihydrouracil <=> 7,8-Didemethyl-8-hydroxy-5-deazariboflavin. Reaction R12162. No gene is listed for this step.
Step 3: New starting compound: (2S)-2-Phospholactate <=> (2S)-Lactyl-2-diphospho-5'-guanosine. (2S)-2-Phospholactate + GTP <=> (2S)-Lactyl-2-diphospho-5'-guanosine + Diphosphate (R09397, EC 2.7.7.68). Catalysed by 2-phospho-L-lactate/phosphoenolpyruvate guanylyltransferase: cofC (IPK37_01160).
Step 4: (2S)-Lactyl-2-diphospho-5'-guanosine + 7,8-Didemethyl-8-hydroxy-5-deazariboflavin <=> Coenzyme F420-0. 7,8-Didemethyl-8-hydroxy-5-deazariboflavin + (2S)-Lactyl-2-diphospho-5'-guanosine <=> Coenzyme F420-0 + GMP (R09398, EC 2.7.8.28). Catalysed by LPPG:FO 2-phospho-L-lactate transferase: cofD (IPK37_14460).
Step 5: Coenzyme F420-0 <=> Coenzyme F420-1. Coenzyme F420-0 + GTP + L-Glutamate <=> Coenzyme F420-1 + GDP + Orthophosphate (R09399, EC 6.3.2.31). Catalysed by coenzyme F420-0:L-glutamate ligase / coenzyme F420-1:gamma-L-glutamate ligase: IPK37_14455.
Step 6: Coenzyme F420-1 <=> Coenzyme F420. Coenzyme F420-1 + GTP + L-Glutamate <=> Coenzyme F420 + GDP + Orthophosphate (R09400, EC 6.3.2.34). Catalysed by coenzyme F420-0:L-glutamate ligase / coenzyme F420-1:gamma-L-glutamate ligase: IPK37_14455.

## Denitrification, nitrate => nitrogen (module M00529, partly present)
Step 1: Nitrate <=> Nitrite. Reaction R00798 (IPK37_08290, narH, narI), as in step 1 of module M00530.
Step 2: Nitrite <=> Nitric oxide. Nitric oxide + H2O + Ferricytochrome c <=> Nitrite + Ferrocytochrome c + H+ (R00783, EC 1.7.2.1). Catalysed by nitrite reductase (NO-forming): IPK37_09610. Alternatively: Nitric oxide + H2O + Oxidized azurin <=> Nitrite + Reduced azurin + H+ (R00785, EC 1.7.2.1). Catalysed by nitrite reductase (NO-forming): IPK37_09610.
Step 3: Nitric oxide <=> Nitrous oxide. 2 Nitric oxide + 2 Ferrocytochrome c + 2 H+ <=> Nitrous oxide + 2 Ferricytochrome c + H2O (R00294, EC 1.7.2.5). Catalysed by nitric oxide reductase subunit B: IPK37_05825.
Step 4: Nitrous oxide <=> Nitrogen. Reaction R02804. No gene is listed for this step.

## Semi-phosphorylative Entner-Doudoroff pathway, gluconate => glycerate-3P (module M00308, partly present)
Step 1: D-Gluconic acid <=> 2-Dehydro-3-deoxy-D-gluconate. Reaction R01538. No gene is listed for this step.
Step 2: 2-Dehydro-3-deoxy-D-gluconate <=> 2-Dehydro-3-deoxy-6-phospho-D-gluconate. ATP + 2-Dehydro-3-deoxy-D-gluconate <=> ADP + 2-Dehydro-3-deoxy-6-phospho-D-gluconate (R01541, EC 2.7.1.45). Catalysed by 2-dehydro-3-deoxygluconokinase: IPK37_03645.
Step 3: 2-Dehydro-3-deoxy-6-phospho-D-gluconate <=> D-Glyceraldehyde 3-phosphate + Pyruvate (R05605, EC 4.1.2.14). Catalysed by 2-dehydro-3-deoxyphosphogluconate aldolase / (4S)-4-hydroxy-2-oxoglutarate aldolase: eda (IPK37_03670).
Step 4: D-Glyceraldehyde 3-phosphate <=> 3-Phospho-D-glyceroyl phosphate. Reaction R01061 (gap), as in step 3 of module M00165.
Step 5: 3-Phospho-D-glyceroyl phosphate <=> 3-Phospho-D-glycerate. Reaction R01512 (IPK37_17985), as in step 2 of module M00165.

## Further reactions
* Acetyl-CoA <=> Malonyl-CoA. ATP + Acetyl-CoA + HCO3- <=> ADP + Orthophosphate + Malonyl-CoA (R00742, EC 6.4.1.2). Catalysed by acetyl-CoA/propionyl-CoA/long-chain acyl-CoA carboxylase, biotin carboxylase, biotin carboxyl carrier protein: IPK37_02175.
* 3-Hydroxypropionyl-CoA <=> Propenoyl-CoA. 3-Hydroxypropionyl-CoA <=> Propenoyl-CoA + H2O (R03045, EC 4.2.1.17). Catalysed by enoyl-CoA hydratase: IPK37_01475, IPK37_14180.
* (3S)-Citramalyl-CoA <=> Acetyl-CoA + Pyruvate (R00237, EC 4.1.3.25). Catalysed by malyl-CoA/(S)-citramalyl-CoA lyase: IPK37_13860.
* Crotonoyl-CoA <=> (S)-3-Hydroxybutanoyl-CoA. (S)-3-Hydroxybutanoyl-CoA <=> Crotonoyl-CoA + H2O (R03026, EC 4.2.1.17). Catalysed by enoyl-CoA hydratase: IPK37_01475, IPK37_14180.
* Oxaloacetate + Acetyl-CoA <=> Citrate. Citrate + CoA <=> Acetyl-CoA + H2O + Oxaloacetate (R00351, EC 2.3.3.1). Catalysed by citrate synthase: IPK37_03265, IPK37_05245, IPK37_06230, IPK37_12160.
* Isocitrate <=> Oxalosuccinate. Isocitrate + NADP+ <=> Oxalosuccinate + NADPH + H+ (R01899, EC 1.1.1.42). Catalysed by isocitrate dehydrogenase: IPK37_02330.
* Oxalosuccinate <=> 2-Oxoglutarate. Oxalosuccinate <=> 2-Oxoglutarate + CO2 (R00268, EC 1.1.1.42). Catalysed by isocitrate dehydrogenase: IPK37_02330.
* 2-Oxoglutarate <=> L-Glutamate. L-Glutamate + NADP+ + H2O <=> 2-Oxoglutarate + Ammonia + NADPH + H+ (R00248, EC 1.4.1.13, 1.4.1.4). Catalysed by glutamate dehydrogenase (NADP+): gdhA (IPK37_10330); glutamate synthase (NADPH) large chain: gltB (IPK37_18285); glutamate synthase (NADPH) small chain: IPK37_18280.
* 5-Oxopentanoate <=> Glutarate. 5-Oxopentanoate + NAD+ + H2O <=> Glutarate + NADH + H+ (R02401, EC 1.2.1.20). Catalysed by succinate-semialdehyde dehydrogenase / glutarate-semialdehyde dehydrogenase: IPK37_02695, IPK37_06390.
* (S)-2-Hydroxyglutarate <=> 2-Oxoglutarate. (S)-2-Hydroxyglutarate + Quinone <=> 2-Oxoglutarate + Hydroquinone (R12217, EC 1.1.5.13). Catalysed by (S)-2-hydroxyglutarate dehydrogenase: lhgO (IPK37_01510).
* trans-Cinnamate <=> cis-3-(3-Carboxyethenyl)-3,5-cyclohexadiene-1,2-diol. trans-Cinnamate + Oxygen + NADH + H+ <=> cis-3-(3-Carboxyethenyl)-3,5-cyclohexadiene-1,2-diol + NAD+ (R06783, EC 1.14.12.19). Catalysed by 3-phenylpropionate/trans-cinnamate dioxygenase ferredoxin reductase component: IPK37_11460; 3-phenylpropionate/trans-cinnamate dioxygenase ferredoxin component: IPK37_17865.
* Acetyl phosphate <=> Acetyl-CoA. Acetyl-CoA + Orthophosphate <=> CoA + Acetyl phosphate (R00230, EC 2.3.1.8). Catalysed by phosphate acetyltransferase: IPK37_10930; phosphate acetyltransferase: IPK37_02760.
* Acetate <=> Acetyl-CoA. ATP + Acetate + CoA <=> AMP + Diphosphate + Acetyl-CoA (R00235, EC 6.2.1.1). Catalysed by acetyl-CoA synthetase: acs (IPK37_03465), IPK37_13055.
* 10-Formyltetrahydrofolate <=> 5,10-Methenyltetrahydrofolate. 5,10-Methenyltetrahydrofolate + H2O <=> 10-Formyltetrahydrofolate + H+ (R01655, EC 3.5.4.9). Catalysed by methylenetetrahydrofolate dehydrogenase (NADP+) / methenyltetrahydrofolate cyclohydrolase: IPK37_02380.
* 5,10-Methenyltetrahydrofolate <=> 5,10-Methylenetetrahydrofolate. 5,10-Methylenetetrahydrofolate + NADP+ <=> 5,10-Methenyltetrahydrofolate + NADPH (R01220, EC 1.5.1.5). Catalysed by methylenetetrahydrofolate dehydrogenase (NADP+) / methenyltetrahydrofolate cyclohydrolase: IPK37_02380.
* 5,10-Methylenetetrahydrofolate <=> 5-Methyltetrahydrofolate. 5-Methyltetrahydrofolate + NAD+ <=> 5,10-Methylenetetrahydrofolate + NADH + H+ (R07168, EC 1.5.1.54). Catalysed by methylenetetrahydrofolate reductase (NADH): metF (IPK37_18965).
* (2R)-3-Sulfolactate <=> 3-Sulfopyruvate. (2R)-3-Sulfolactate + NAD+ <=> 3-Sulfopyruvate + NADH + H+ (R07136, EC 1.1.1.37). Catalysed by malate dehydrogenase: IPK37_02370.
* L-Aspartate <=> 4-Phospho-L-aspartate. ATP + L-Aspartate <=> ADP + 4-Phospho-L-aspartate (R00480, EC 2.7.2.4). Catalysed by aspartate kinase: IPK37_03950.
* 4-Phospho-L-aspartate <=> L-Aspartate 4-semialdehyde. L-Aspartate 4-semialdehyde + Orthophosphate + NADP+ <=> 4-Phospho-L-aspartate + NADPH + H+ (R02291, EC 1.2.1.11). Catalysed by aspartate-semialdehyde dehydrogenase: IPK37_03945.
* 3-Oxopropanoate <=> Acetyl-CoA. 3-Oxopropanoate + CoA + NAD+ <=> Acetyl-CoA + CO2 + NADH + H+ (R00705, EC 1.2.1.18, 1.2.1.27). Catalysed by malonate-semialdehyde dehydrogenase (acetylating) / methylmalonate-semialdehyde dehydrogenase: IPK37_05280.
* 3-Oxopropanoate <=> Acetyl-CoA. 3-Oxopropanoate + CoA + NADP+ <=> Acetyl-CoA + CO2 + NADPH + H+ (R00706, EC 1.2.1.18). Catalysed by malonate-semialdehyde dehydrogenase (acetylating) / methylmalonate-semialdehyde dehydrogenase: IPK37_05280.
* D-Fructose 6-phosphate <=> D-Fructose 1,6-bisphosphate. ATP + D-Fructose 6-phosphate <=> ADP + D-Fructose 1,6-bisphosphate (R00756, EC 2.7.1.11). Catalysed by 6-phosphofructokinase 1: IPK37_03475.
* 2-Oxo-2,3-dihydrofuran-5-acetate <=> 3-Oxoadipate. 2-Oxo-2,3-dihydrofuran-5-acetate + H2O <=> 3-Oxoadipate (R02991, EC 3.1.1.24). Catalysed by 3-oxoadipate enol-lactonase: IPK37_11205.
* Benzene <=> Phenol. Benzene + Oxygen + NADH + H+ <=> Phenol + NAD+ + H2O (R10042, EC 1.14.13.244). Catalysed by phenol/toluene 2-monooxygenase (NADH) P3/A3: IPK37_11620; phenol/toluene 2-monooxygenase (NADH) P1/A1: IPK37_11610; phenol/toluene 2-monooxygenase (NADH) P4/A4: IPK37_11625; phenol/toluene 2-monooxygenase (NADH) P5/A5: IPK37_11640.
* Phenol <=> Catechol. Phenol + Oxygen + NADH + H+ <=> Catechol + NAD+ + H2O (R10043, EC 1.14.13.244). Catalysed by phenol/toluene 2-monooxygenase (NADH) P3/A3: IPK37_11620; phenol/toluene 2-monooxygenase (NADH) P1/A1: IPK37_11610; phenol/toluene 2-monooxygenase (NADH) P4/A4: IPK37_11625; phenol/toluene 2-monooxygenase (NADH) P5/A5: IPK37_11640.
